Model Exported from COBRA Toolbox (Ampholyt/ppa-yli-comparison): Taurine and hypotaurine metabolism
Organism: Yarrowia lipolytica CLIB122
3 reactions and 1 gene.

- H+ + 3-Sulfino-L-alanine → CO2 + Hypotaurine in the cytoplasm. 3-Sulfino-L-alanine carboxy-lyase (EC 4.1.1.15), encoded by YALI0F08415g.
- NAD+ + H2O + 3-Sulfino-L-alanine → NADH + L-Cysteate in the cytoplasm. NO NAME, no gene assigned.
- H+ + L-Cysteate → CO2 + Taurine in the cytoplasm. 3-Sulfo-L-alanine carboxy-lyase (taurine-forming) (EC 4.1.1.15), encoded by YALI0F08415g.